Lactobacillus parabuchneri strain FAM21834 (Tjmoutinho/Lactobacillus): Reactions with no subsystem (part 2 of 2)
Organism: Lentilactobacillus parabuchneri
291 reactions and 223 genes.

145. ADP:D-fructose-6-phosphate 1-phosphotransferase (rxn04043_c), EC 2.7.1.146
   ADP + D-fructose-6-phosphate <-> AMP + 2 H+ + D-fructose-1,6-bisphosphate  (cytosol)
   Genes: 152331_._20_._peg_._154 or 152331_._20_._peg_._854 or 152331_._20_._peg_._860

146. CTP:D-fructose-6-phosphate 1-phosphotransferase (rxn00554_c), EC 2.7.1.11
   CTP + D-fructose-6-phosphate <-> H+ + CDP + D-fructose-1,6-bisphosphate  (cytosol)
   Genes: 152331_._20_._peg_._1649 or 152331_._20_._peg_._2058

147. D-glucose-6-phosphate aldose-ketose-isomerase (rxn00558_c), EC 5.3.1.9
   D-glucose-6-phosphate <-> D-fructose-6-phosphate  (cytosol)
   Genes: 152331_._20_._peg_._1188

148. Maltodextrin glucosidase (maltoheptaose) (rxn08936_c)
   H2O + Maltoheptaose <-> D-Glucose + Maltohexaose  (cytosol)
   Genes: 152331_._20_._peg_._1082

149. beta-glucosidase (methyl-alpha-D-glucoside) (rxn09978_c), EC 3.2.1.21
   H2O + alpha-Methyl-D-glucoside <-> D-Glucose + Methanol  (cytosol)
   Genes: 152331_._20_._peg_._963

150. beta-glucosidase (rxn09979_c), EC 3.2.1.21
   H2O + beta-Methylglucoside <-> D-Glucose + Methanol  (cytosol)
   Genes: 152331_._20_._peg_._963

151. Gal-beta1->3GalNAc-beta1->4Gal-beta1->4Glc-beta1->1'Cer galactohydrolase (rxn03462_c), EC 3.2.1.23
   H2O + GA1 <-> Galactose + GA2  (cytosol)
   Genes: 152331_._20_._peg_._2763 or 152331_._20_._peg_._2764

152. rxn06752 (rxn06752_c), EC 3.2.1.18
   H2O + GM2 <-> Neu5Ac + GA2  (cytosol)
   Genes: 152331_._20_._peg_._963

153. rxn06394 (rxn06394_c), EC 3.2.1.18
   Neu5Ac + LacCer <-> H2O + GM3  (cytosol)
   Genes: 152331_._20_._peg_._963

154. rxn03467 (rxn03467_c), EC 3.2.1.18
   H2O + GT1b <-> Neu5Ac + GD1b  (cytosol)
   Genes: 152331_._20_._peg_._963

155. rxn06760 (rxn06760_c), EC 3.2.1.18
   Neu5Ac + GM1 <-> H2O + GD1a  (cytosol)
   Genes: 152331_._20_._peg_._963

156. rxn03185 (rxn03185_c), EC 2.4.99.8
   CMP-N-acetylneuraminate + GD1a <-> CMP + H+ + GT1b  (cytosol)
   Genes: 152331_._20_._peg_._2239

157. rxn06759 (rxn06759_c), EC 2.4.99.8
   CMP-N-acetylneuraminate + GM1 <-> CMP + H+ + GD1b  (cytosol)
   Genes: 152331_._20_._peg_._2239

158. ATP:nucleoside-phosphate phosphotransferase (rxn05814_c), EC 2.7.4.4
   ATP + Nucleoside phosphate <-> ADP + NDP  (cytosol)
   Genes: 152331_._20_._peg_._2245

159. L-Serine hydro-lyase (adding homocysteine) (rxn00953_c), EC 4.2.1.22
   L-Serine + Homocysteine <-> H2O + Cystathionine  (cytosol)
   Genes: 152331_._20_._peg_._2624 or 152331_._20_._peg_._2624

160. diacylglycerol kinase (n-C14:1) (rxn08296_c), EC 2.7.1.107
   ATP + 1,2-Diacyl-sn-glycerol ditetradec-7-enoyl <-> ADP + 1,2-ditetradec-7-enoyl-sn-glycerol 3-phosphate  (cytosol)
   Genes: 152331_._20_._peg_._2382

161. CDP-diacylglycerol synthetase (n-C14:1) (rxn08308_c), EC 2.7.7.41
   CTP + 1,2-ditetradec-7-enoyl-sn-glycerol 3-phosphate <-> PPi + H+ + CDP-1,2-ditetradec-7-enoylglycerol  (cytosol)
   Genes: 152331_._20_._peg_._2424

162. rxn02687 (rxn02687_c), EC 1.1.1.379, 1.2.1.-
   NAD + (R)-Mandelate <-> NADH + H+ + Benzoylformate  (cytosol)
   Genes: 152331_._20_._peg_._1466

163. ATP:sedoheptulose 1-phosphotransferase (rxn02703_c), EC 2.7.1.3
   ATP + Volemulose <-> ADP + Sedoheptulose 1-phosphate  (cytosol)
   Genes: 152331_._20_._peg_._1098

164. reduced-riboflavin:NAD+ oxidoreductase (rxn08521_c), EC 1.5.1.30, 1.5.1.41
   NADH + 2 H+ + Riboflavin <-> NAD + Reduced riboflavin  (cytosol)
   Genes: 152331_._20_._peg_._2236

165. 2-Acetolactate carboxy-lyase (rxn02113_c), EC 4.1.1.5
   H+ + ALCTT -> CO2 + ACTN  (cytosol)
   Genes: 152331_._20_._peg_._726 or 152331_._20_._peg_._900

166. NAD kinase (dTTP) (rxn10060_c), EC 2.7.1.23
   NAD + TTP <-> NADP + H+ + dTDP  (cytosol)
   Genes: 152331_._20_._peg_._203

167. methionyl aminopeptidase (rxn12638_c)
   H2O + gly-pro-L -> Glycine + L-Proline  (cytosol)
   Genes: 152331_._20_._peg_._1418

168. lactate oxidation (rxn08792_c), EC 1.1.2.3
   L-Lactate + Ubiquinone-8 -> Pyruvate + Ubiquinol-8  (cytosol)
   Genes: 152331_._20_._peg_._1819 or 152331_._20_._peg_._610 or 152331_._20_._peg_._614

169. 2-Acetolactate pyruvate-lyase (carboxylating) (rxn02185_c), EC 2.2.1.6
   TPP + ALCTT <-> Pyruvate + 2-Hydroxyethyl-ThPP  (cytosol)
   Genes: 152331_._20_._peg_._899

170. Citramalyl-CoA hydro-lyase (rxn01804_c), EC 4.2.1.56
   Citramalyl-CoA <-> H2O + Itaconyl-CoA  (cytosol)
   Genes: 152331_._20_._peg_._826

171. isopentadecanoyl-Diacylglycerol kinase (rxn10256_c), EC 2.7.1.107
   ATP + 1,2-Diisopentadecanoyl-sn-glycerol <-> ADP + 1,2-diisopentadecanoyl-sn-glycerol 3-phosphate  (cytosol)
   Genes: 152331_._20_._peg_._2382

172. isopentadecanoyl-phosphatidate cytidylyltransferase (rxn10223_c), EC 2.7.7.41
   CTP + 1,2-diisopentadecanoyl-sn-glycerol 3-phosphate <-> PPi + H+ + CDP-1,2-diisopentadecanoylglycerol  (cytosol)
   Genes: 152331_._20_._peg_._2424

173. Biuret amidohydrolase (rxn03848_c), EC 3.5.1.84
   H2O + H+ + Biuret <-> CO2 + NH3 + Urea  (cytosol)
   Genes: 152331_._20_._peg_._145

174. D-ribose aldose-ketose-isomerase (rxn00798_c), EC 5.3.1.20
   D-Ribose <-> D-Ribulose  (cytosol)
   Genes: 152331_._20_._peg_._1219

175. diacylglycerol kinase (n-C18:1) (rxn08300_c), EC 2.7.1.107
   ATP + 1,2-Diacyl-sn-glycerol dioctadec-11-enoyl <-> ADP + 1,2-dioctadec-11-enoyl-sn-glycerol 3-phosphate  (cytosol)
   Genes: 152331_._20_._peg_._2382

176. CDP-diacylglycerol synthetase (n-C18:1) (rxn08312_c), EC 2.7.7.41
   CTP + 1,2-dioctadec-11-enoyl-sn-glycerol 3-phosphate <-> PPi + H+ + CDP-1,2-dioctadec-11-enoylglycerol  (cytosol)
   Genes: 152331_._20_._peg_._2424

177. diacylglycerol kinase (n-C16:0) (rxn08297_c), EC 2.7.1.107
   ATP + 1,2-Diacyl-sn-glycerol dihexadecanoyl <-> ADP + 1,2-dihexadecanoyl-sn-glycerol 3-phosphate  (cytosol)
   Genes: 152331_._20_._peg_._2382

178. CDP-diacylglycerol synthetase (n-C16:0) (rxn08309_c), EC 2.7.7.41
   CTP + 1,2-dihexadecanoyl-sn-glycerol 3-phosphate <-> PPi + H+ + CDP-1,2-dihexadecanoylglycerol  (cytosol)
   Genes: 152331_._20_._peg_._2424

179. 14-methyl-trans-pentadec-2-enoyl-ACP:NAD+ oxidoreductase (A-specific) (rxn05450_c), EC 1.3.1.0
   NADH + H+ + 14-methyl-trans-pentadec-2-enoyl-ACP -> NAD + 14-methyl-pentadecanoyl-ACP  (cytosol)
   Genes: 152331_._20_._peg_._1726

180. Undecaprenyl-diphospho-N-acetylmuramoyl-(N-acetylglucosamine)- (rxn03406_c), EC 6.3.1.2
   ATP + NH3 + Undecaprenyl-diphospho-N-acetylmuramoyl-(N-acetylglucosamine)-L-alanyl-D-glutamyl-L-lysyl-D-alanyl-D-alanine -> ADP + Phosphate + H+ + Undecaprenyl-diphospho-N-acetylmuramoyl-(N-acetylglucosamine)-L-alanyl-D-glutaminyl-L-lysyl-D-alanyl-D-alanine  (cytosol)
   Genes: 152331_._20_._peg_._2222

181. 10-methyl-trans-undec-2-enoyl-ACP:NAD+ oxidoreductase (A-specific) (rxn05448_c), EC 1.3.1.0
   NADH + H+ + 10-methyl-trans-undec-2-enoyl-ACP -> NAD + 10-methyl-undecanoyl-ACP  (cytosol)
   Genes: 152331_._20_._peg_._1726

182. 10-methyl-undecanoyl-ACP:malonyl-[acyl-carrier-protein] C-acyltransferase (decarboxylating) (rxn05425_c), EC 2.3.1.0
   Malonyl-acyl-carrierprotein- + 10-methyl-undecanoyl-ACP -> CO2 + ACP + 12-methyl-3-oxo-tridecanoyl-ACP  (cytosol)
   Genes: 152331_._20_._peg_._1716 and 152331_._20_._peg_._1720

183. 6-methyl-trans-hept-2-enoyl-ACP:NAD+ oxidoreductase (A-specific) (rxn05446_c), EC 1.3.1.0
   NADH + H+ + 6-methyl-trans-hept-2-enoyl-ACP -> NAD + 6-methyl-heptanoyl-ACP  (cytosol)
   Genes: 152331_._20_._peg_._1726

184. 6-methyl-heptanoyl-ACP:malonyl-[acyl-carrier-protein] C-acyltransferase (decarboxylating) (rxn05417_c), EC 2.3.1.0
   Malonyl-acyl-carrierprotein- + 6-methyl-heptanoyl-ACP -> CO2 + ACP + 8-methyl-3-oxo-nonanoyl-ACP  (cytosol)
   Genes: 152331_._20_._peg_._1716 and 152331_._20_._peg_._1720

185. guanylate kinase (GMP:dATP) (rxn09562_c)
   H+ + dATP + GMP <-> GDP + dADP  (cytosol)
   Genes: 152331_._20_._peg_._2245

186. rxn03282 (rxn03282_c), EC 1.1.1.1
   NAD + 5beta-Cholestane-3alpha,7alpha,26-triol <-> NADH + H+ + 3alpha,7alpha-Dihydroxy-5beta-cholestan-26-al  (cytosol)
   Genes: 152331_._20_._peg_._1281 or 152331_._20_._peg_._1597 or 152331_._20_._peg_._1994 or 152331_._20_._peg_._2194 or 152331_._20_._peg_._64

187. Isomaltose 6-alpha-D-glucanohydrolase (rxn01259_c), EC 3.2.1.10
   H2O + Brachiose -> 2 D-Glucose  (cytosol)
   Genes: 152331_._20_._peg_._1082

188. RNA transcription (rxn13784_c)
   -> RNA transcription  (cytosol)
   Genes: 152331_._20_._peg_._1014 and 152331_._20_._peg_._1653 and 152331_._20_._peg_._1654 and 152331_._20_._peg_._1684 and 152331_._20_._peg_._2266 and 152331_._20_._peg_._2375 and 152331_._20_._peg_._2418 and 152331_._20_._peg_._924 and 152331_._20_._peg_._925

189. N-Methylhexanamide amidohydrolase (rxn02584_c), EC 3.5.1.39
   H2O + N-Methylhexanamide <-> Methanamine + Hexanoate  (cytosol)
   Genes: 152331_._20_._peg_._2488

190. alpha-D-Hexose 1-phosphate 1,6-phosphomutase (rxn02379_c), EC 5.4.2.2
   alpha-D-Hexose 1-phosphate <-> alpha-D-Hexose 6-phosphate  (cytosol)
   Genes: 152331_._20_._peg_._2060 or 152331_._20_._peg_._2759

191. Acetyl-CoA:maltose O-acetyltransferase (rxn01133_c), EC 2.3.1.79
   Acetyl-CoA + Maltose -> CoA + Acetyl-maltose  (cytosol)
   Genes: 152331_._20_._peg_._1338 or 152331_._20_._peg_._87

192. aminopeptidase (rxn12643_c), EC 3.4.13.18
   H2O + Ala-Leu -> L-Alanine + L-Leucine  (cytosol)
   Genes: 152331_._20_._peg_._1418

193. isotetradecanoyl-lipoteichoic acid synthesis (n=24), linked, unsubstituted (rxn10294_c), EC 2.7.8.12
   24 CDPglycerol + Diglucosyl-1,2 diisotetradecanoylglycerol <-> 24 CMP + 24 H+ + Isotetradecanoyllipoteichoic acid (n=24), linked, unsubstituted  (cytosol)
   Genes: 152331_._20_._peg_._2390

194. isotetradecanoyl-lipoteichoic acid synthesis (n=24), unlinked, D-alanine substituted (rxn10321_c)
   24 ATP + 24 D-Alanine + Isotetradecanoyllipoteichoic acid (n=24), linked, unsubstituted -> 24 PPi + 24 AMP + 48 H+ + Isotetradecanoyllipoteichoic acid (n=24), linked, D-alanine substituted  (cytosol)
   Genes: 152331_._20_._peg_._794

195. Secondary_alcohol:NAD+ oxidoreductase (rxn05872_c), EC 1.1.1.1
   NAD + Secondary alcohol <-> NADH + H+ + Ketone  (cytosol)
   Genes: 152331_._20_._peg_._1281 or 152331_._20_._peg_._1597 or 152331_._20_._peg_._1994 or 152331_._20_._peg_._2194 or 152331_._20_._peg_._64

196. Protein biosynthesis (rxn13782_c)
   -> Protein biosynthesis  (cytosol)
   Genes: (152331_._20_._peg_._1923 or 152331_._20_._peg_._2212 or 152331_._20_._peg_._563) and (152331_._20_._peg_._2377 or 152331_._20_._peg_._2378) and (152331_._20_._peg_._2395 or 152331_._20_._peg_._807) and 152331_._20_._peg_._1001 and 152331_._20_._peg_._1003 and 152331_._20_._peg_._1013 and 152331_._20_._peg_._1144 and 152331_._20_._peg_._127 and 152331_._20_._peg_._128 and 152331_._20_._peg_._1650 and 152331_._20_._peg_._1656 and 152331_._20_._peg_._1657 and 152331_._20_._peg_._1659 and 152331_._20_._peg_._1660 and 152331_._20_._peg_._1661 and 152331_._20_._peg_._1662 and 152331_._20_._peg_._1663 and 152331_._20_._peg_._1664 and 152331_._20_._peg_._1665 and 152331_._20_._peg_._1666 and 152331_._20_._peg_._1667 and 152331_._20_._peg_._1668 and 152331_._20_._peg_._1669 and 152331_._20_._peg_._1670 and 152331_._20_._peg_._1671 and 152331_._20_._peg_._1672 and 152331_._20_._peg_._1673 and 152331_._20_._peg_._1674 and 152331_._20_._peg_._1675 and 152331_._20_._peg_._1676 and 152331_._20_._peg_._1677 and 152331_._20_._peg_._1678 and 152331_._20_._peg_._1682 and 152331_._20_._peg_._1683 and 152331_._20_._peg_._1685 and 152331_._20_._peg_._1690 and 152331_._20_._peg_._1691 and 152331_._20_._peg_._1700 and 152331_._20_._peg_._1701 and 152331_._20_._peg_._1702 and 152331_._20_._peg_._1781 and 152331_._20_._peg_._1787 and 152331_._20_._peg_._1807 and 152331_._20_._peg_._182 and 152331_._20_._peg_._1826 and 152331_._20_._peg_._1831 and 152331_._20_._peg_._1917 and 152331_._20_._peg_._1918 and 152331_._20_._peg_._1928 and 152331_._20_._peg_._1929 and 152331_._20_._peg_._2048 and 152331_._20_._peg_._2155 and 152331_._20_._peg_._2180 and 152331_._20_._peg_._2182 and 152331_._20_._peg_._2183 and 152331_._20_._peg_._220 and 152331_._20_._peg_._2203 and 152331_._20_._peg_._2204 and 152331_._20_._peg_._2230 and 152331_._20_._peg_._2232 and 152331_._20_._peg_._2252 and 152331_._20_._peg_._2260 and 152331_._20_._peg_._2271 and 152331_._20_._peg_._2275 and 152331_._20_._peg_._2317 and 152331_._20_._peg_._2379 and 152331_._20_._peg_._2386 and 152331_._20_._peg_._2394 and 152331_._20_._peg_._2430 and 152331_._20_._peg_._2473 and 152331_._20_._peg_._2503 and 152331_._20_._peg_._2509 and 152331_._20_._peg_._930

197. isohexadecanoyl-Diacylglycerol kinase (rxn10258_c), EC 2.7.1.107
   ATP + 1,2-Diisohexadecanoyl-sn-glycerol <-> ADP + 1,2-diisohexadecanoyl-sn-glycerol 3-phosphate  (cytosol)
   Genes: 152331_._20_._peg_._2382

198. isohexadecanoyl-phosphatidate cytidylyltransferase (rxn10225_c), EC 2.7.7.41
   CTP + 1,2-diisohexadecanoyl-sn-glycerol 3-phosphate <-> PPi + H+ + CDP-1,2-diisohexadecanoylglycerol  (cytosol)
   Genes: 152331_._20_._peg_._2424

199. Maltodextrin glucosidase (dextrin) (rxn09989_c)
   5 H2O + Dextrin -> 6 D-Glucose  (cytosol)
   Genes: 152331_._20_._peg_._1082

200. UDPglucosamine 4-epimerase (rxn02737_c), EC 5.1.3.16
   UDP-glucosamine <-> UDP-galactosamine  (cytosol)
   Genes: 152331_._20_._peg_._1933

201. Arbutin 6-phosphate glucohydrolase (rxn08025_c), EC 3.2.1.86
   H2O + Arbutin-6P <-> D-glucose-6-phosphate + Quinol  (cytosol)
   Genes: 152331_._20_._peg_._2606

202. trehalose 6-phosphate:phosphate b-D-glucosyltransferase (rxn04020_c), EC 2.4.1.216
   Phosphate + Trehalose 6-phosphate <-> D-glucose-6-phosphate + beta-D-Glucose 1-phosphate  (cytosol)
   Genes: 152331_._20_._peg_._2061

203. 6-phospho-beta-glucosidase (rxn09992_c)
   H2O + Salicin-6P -> D-glucose-6-phosphate + Saligenin  (cytosol)
   Genes: 152331_._20_._peg_._2606

204. ATP:erythritol 4-phosphotransferase (rxn01754_c), EC 2.7.1.27
   ATP + Phycite <-> ADP + D-Erythritol 4-phosphate  (cytosol)
   Genes: 152331_._20_._peg_._2329 or 152331_._20_._peg_._358

205. 3-Oxooctodecanoyl-ACP:malonyl-[acyl-carrier-protein] C-acyltransferase (decarboxylating) (rxn05460_c), EC 2.3.1.0
   hexadecanoyl-acp + Malonyl-acyl-carrierprotein- -> CO2 + ACP + 3-Oxooctodecanoyl-ACP  (cytosol)
   Genes: 152331_._20_._peg_._1716 and 152331_._20_._peg_._1720

206. rxn04132 (rxn04132_c)
   H2O + 5-Hydroxyisourate -> CO2 + H+ + (R)-Allantoin  (cytosol)

207. L-Lactate dehydrogenase (menaquinone) (rxn08793_c), EC 1.1.2.3
   L-Lactate + Menaquinone 8 -> Pyruvate + Menaquinol 8  (cytosol)
   Genes: 152331_._20_._peg_._1819 or 152331_._20_._peg_._610 or 152331_._20_._peg_._614

208. ATP:viomycin O-phosphotransferase (rxn02576_c), EC 2.7.1.103
   ATP + Viomycin <-> ADP + H+ + O-Phosphoviomycin  (cytosol)
   Genes: 152331_._20_._peg_._2382

209. anteisopentadecanoyl-Diacylglycerol kinase (rxn10257_c), EC 2.7.1.107
   ATP + 1,2-Dianteisopentadecanoyl-sn-glycerol <-> ADP + 1,2-dianteisopentadecanoyl-sn-glycerol 3-phosphate  (cytosol)
   Genes: 152331_._20_._peg_._2382

210. anteisopentadecanoyl-phosphatidate cytidylyltransferase (rxn10224_c), EC 2.7.7.41
   CTP + 1,2-dianteisopentadecanoyl-sn-glycerol 3-phosphate <-> PPi + H+ + CDP-1,2-dianteisopentadecanoylglycerol  (cytosol)
   Genes: 152331_._20_._peg_._2424

211. anteisopentadecanoyl-lipoteichoic acid synthesis (n=24), linked, unsubstituted (rxn10296_c), EC 2.7.8.12
   24 CDPglycerol + Diglucosyl-1,2 dianteisopentadecanoylglycerol <-> 24 CMP + 24 H+ + Anteisopentadecanoyllipoteichoic acid (n=24), linked, unsubstituted  (cytosol)
   Genes: 152331_._20_._peg_._2390

212. anteisopentadecanoyl-lipoteichoic acid synthesis (n=24), unlinked, D-alanine substituted (rxn10323_c)
   24 ATP + 24 D-Alanine + Anteisopentadecanoyllipoteichoic acid (n=24), linked, unsubstituted -> 24 PPi + 24 AMP + 47 H+ + Anteisopentadecanoyllipoteichoic acid (n=24), linked, D-alanine substituted  (cytosol)
   Genes: 152331_._20_._peg_._794

213. ATP:protein-L-histidine N(pi)-phosphotransferase (rxn06197_c), EC 2.7.13.1
   ATP + Protein histidine <-> ADP + H+ + Protein N-pros-phosphohistidine  (cytosol)
   Genes: 152331_._20_._peg_._1333 or 152331_._20_._peg_._2448

214. L-Serine hydro-lyase (adding homocysteine) (rxn03380_c), EC 4.2.1.22
   L-Serine + Selenohomocysteine <-> H2O + Selenocystathionine  (cytosol)
   Genes: 152331_._20_._peg_._2624

215. rxn06750 (rxn06750_c), EC 2.4.99.8
   CMP-N-acetylneuraminate + GM2 <-> CMP + H+ + GD2  (cytosol)
   Genes: 152331_._20_._peg_._2239

216. 4-methyl-trans-pent-2-enoyl-ACP:NAD+ oxidoreductase (A-specific) (rxn05445_c), EC 1.3.1.0
   NADH + H+ + 4-methyl-trans-pent-2-enoyl-ACP -> NAD + 4-methyl-pentanoyl-ACP  (cytosol)
   Genes: 152331_._20_._peg_._1726

217. 4-methyl-pentanoyl-ACP:malonyl-[acyl-carrier-protein] C-acyltransferase (decarboxylating) (rxn05413_c), EC 2.3.1.0
   Malonyl-acyl-carrierprotein- + 4-methyl-pentanoyl-ACP -> CO2 + ACP + 6-methyl-3-oxo-heptanoyl-ACP  (cytosol)
   Genes: 152331_._20_._peg_._1716 and 152331_._20_._peg_._1720

218. 12-methyl-trans-tridec-2-enoyl-ACP:NAD+ oxidoreductase (A-specific) (rxn05449_c), EC 1.3.1.0
   NADH + H+ + 12-methyl-trans-tridec-2-enoyl-ACP -> NAD + 12-methyl-tridecanoyl-ACP  (cytosol)
   Genes: 152331_._20_._peg_._1726

219. 12-methyl-tridecanoyl-ACP:malonyl-[acyl-carrier-protein] C-acyltransferase (decarboxylating) (rxn05429_c), EC 2.3.1.0
   Malonyl-acyl-carrierprotein- + 12-methyl-tridecanoyl-ACP -> CO2 + ACP + 14-methyl-3-oxo-pentadecanoyl-ACP  (cytosol)
   Genes: 152331_._20_._peg_._1716 and 152331_._20_._peg_._1720

220. [Protein]-L-serine epimerase (rxn06870_c), EC 5.1.1.16
   Protein serine <-> [Protein]-D-serine  (cytosol)
   Genes: 152331_._20_._peg_._2464

221. ADP:D-ribose-5-phosphate adenylyltransferase (rxn00773_c), EC 2.7.7.35
   ADP + ribose-5-phosphate <-> Phosphate + ADPribose  (cytosol)
   Genes: 152331_._20_._peg_._1750

222. isopentadecanoyl-lipoteichoic acid synthesis (n=24), linked, unsubstituted (rxn10295_c), EC 2.7.8.12
   24 CDPglycerol + Diglucosyl-1,2 diisopentadecanoylglycerol <-> 24 CMP + 24 H+ + Isopentadecanoyllipoteichoic acid (n=24), linked, unsubstituted  (cytosol)
   Genes: 152331_._20_._peg_._2390

223. isopentadecanoyl-lipoteichoic acid synthesis (n=24), unlinked, D-alanine substituted (rxn10322_c)
   24 ATP + 24 D-Alanine + Isopentadecanoyllipoteichoic acid (n=24), linked, unsubstituted -> 24 PPi + 24 AMP + 48 H+ + Isopentadecanoyllipoteichoic acid (n=24), linked, D-alanine substituted  (cytosol)
   Genes: 152331_._20_._peg_._794

224. CMP-N-acetylneuraminate:alpha-N-acetylneuraminyl-2,3-beta-D-galactoside alpha-2,8-N-acetylneuraminyltransferase (rxn06728_c), EC 2.4.99.8
   CMP-N-acetylneuraminate + alpha-N-Acetylneuraminyl-2,3-beta-D-galactosyl-R <-> CMP + H+ + alpha-N-Acetylneuraminyl-2,8-alpha-N-acetylneuraminyl-2,3-beta-D- galactosyl-R  (cytosol)
   Genes: 152331_._20_._peg_._2239

225. Lysolecithin 2,3-acylmutase (rxn02391_c), EC 5.4.1.1
   3-Lysolecithin <-> 2-Lysolecithin  (cytosol)
   Genes: 152331_._20_._peg_._2020

226. 3-Hydroxy-2-methylpropanoate:NAD+ oxidoreductase (rxn01480_c), EC 1.1.1.31
   NAD + 3-Hydroxyisobutyrate <-> NADH + H+ + 3-Oxo-2-methylpropanoate  (cytosol)
   Genes: 152331_._20_._peg_._1135 or 152331_._20_._peg_._1887 or 152331_._20_._peg_._911

227. Dihydrolipoamide:NAD+ oxidoreductase (rxn01241_c), EC 1.8.1.4
   NAD + Dihydrolipoamide <-> NADH + H+ + Lipoamide  (cytosol)
   Genes: 152331_._20_._peg_._141

228. diacylglycerol kinase (n-C12:0) (rxn08294_c), EC 2.7.1.107
   ATP + 1,2-Diacyl-sn-glycerol didodecanoyl <-> ADP + 1,2-didodecanoyl-sn-glycerol 3-phosphate  (cytosol)
   Genes: 152331_._20_._peg_._2382

229. CDP-diacylglycerol synthetase (n-C12:0) (rxn08306_c), EC 2.7.7.41
   CTP + 1,2-didodecanoyl-sn-glycerol 3-phosphate <-> PPi + H+ + CDP-1,2-didodecanoylglycerol  (cytosol)
   Genes: 152331_._20_._peg_._2424

230. 6-phospho-beta-D-glucosyl-(1->4)-D-glucose 6-phosphoglucohydrolase (rxn00608_c), EC 3.2.1.86
   H2O + cellobiose 6-phoshate -> D-Glucose + D-glucose-6-phosphate  (cytosol)
   Genes: 152331_._20_._peg_._2606 or 152331_._20_._peg_._2606

231. 8-methyl-trans-non-2-enoyl-ACP:NAD+ oxidoreductase (A-specific) (rxn05447_c), EC 1.3.1.0
   NADH + H+ + 8-methyl-trans-non-2-enoyl-ACP -> NAD + 8-methyl-nonanoyl-ACP  (cytosol)
   Genes: 152331_._20_._peg_._1726

232. 8-methyl-nonanoyl-ACP:malonyl-[acyl-carrier-protein] C-acyltransferase (decarboxylating) (rxn05421_c), EC 2.3.1.0
   Malonyl-acyl-carrierprotein- + 8-methyl-nonanoyl-ACP -> CO2 + ACP + 10-methyl-3-oxo-undecanoyl-ACP  (cytosol)
   Genes: 152331_._20_._peg_._1716 and 152331_._20_._peg_._1720

233. myristoyl-lipoteichoic acid synthesis (n=24), linked, unsubstituted (rxn10290_c), EC 2.7.8.12
   24 CDPglycerol + Diglucosyl-1,2 dimyristoylglycerol <-> 24 CMP + 24 H+ + Myristoyllipoteichoic acid (n=24), linked, unsubstituted  (cytosol)
   Genes: 152331_._20_._peg_._2390

234. myristoyl-lipoteichoic acid synthesis (n=24), unlinked, D-alanine substituted (rxn10317_c)
   24 ATP + 24 D-Alanine + Myristoyllipoteichoic acid (n=24), linked, unsubstituted -> 24 PPi + 24 AMP + 50 H+ + Myristoyllipoteichoic acid (n=24), linked, D-alanine substituted  (cytosol)
   Genes: 152331_._20_._peg_._794

235. Undecaprenyl-diphospho-N-acetylmuramoyl-(N-acetylglucosamine)- (rxn03409_c), EC 6.3.1.2
   ATP + NH3 + Undecaprenyl-diphospho-N-acetylmuramoyl--N-acetylglucosamine-L-ala-D-glu-meso-2-6-diaminopimeloyl-D-ala-D-ala -> ADP + Phosphate + H+ + Undecaprenyl-diphospho-N-acetylmuramoyl-(N-acetylglucosamine)-L-alanyl-D-glutaminyl-meso-2,6-diaminopimeloyl-D-alanyl-D-alanine  (cytosol)
   Genes: 152331_._20_._peg_._2222

236. CDP-glycerol:poly(glycerophosphate) glycerophosphotransferase (rxn10192_c), EC 2.7.8.12
   45 CDPglycerol + N-Acetyl-beta-D-mannosaminyl-1,4-N-acetyl-D- glucosaminyldiphosphoundecaprenol <-> 45 CMP + 45 H+ + Prenol-45n teichoic acid  (cytosol)
   Genes: 152331_._20_._peg_._2390 and 152331_._20_._peg_._2392

237. D-alanine-poly(phosphoribitol) ligase (rxn10191_c), EC 6.1.1.13
   45 ATP + 45 D-Alanine + Prenol-45n teichoic acid -> 45 PPi + 45 AMP + 90 H+ + Prenol-45n teichoic acid-alanine substituted  (cytosol)
   Genes: 152331_._20_._peg_._794 and 152331_._20_._peg_._796 and 152331_._20_._peg_._797

238. Poly(glycerol-phosphate) alpha-glucosyltransferase (rxn10193_c), EC 2.4.1.52
   45 UDP-glucose + Prenol-45n teichoic acid -> 45 UDP + Prenol-45n teichoic acid-glucose substituted  (cytosol)

239. adenylate kinase (Inorganic triphosphate) (rxn10052_c)
   AMP + Triphosphate <-> ADP + PPi  (cytosol)
   Genes: 152331_._20_._peg_._1680

240. rxn04133 (rxn04133_c)
   H2O + 5-Hydroxyisourate -> CO2 + H+ + Allantoin  (cytosol)

241. Allantoin amidohydrolase (rxn01748_c), EC 3.5.2.5
   H2O + Allantoin <-> Allantoate  (cytosol)
   Genes: 152331_._20_._peg_._1370

242. palmitoyl-lipoteichoic acid synthesis (n=24), linked, unsubstituted (rxn10289_c), EC 2.7.8.12
   24 CDPglycerol + Diglucosyl-1,2 dipalmitoylglycerol <-> 24 CMP + 24 H+ + Palmitoyllipoteichoic acid (n=24), linked, unsubstituted  (cytosol)
   Genes: 152331_._20_._peg_._2390

243. palmitoyl-lipoteichoic acid synthesis (n=24), unlinked, D-alanine substituted (rxn10316_c)
   24 ATP + 24 D-Alanine + Palmitoyllipoteichoic acid (n=24), linked, unsubstituted -> 24 PPi + 24 AMP + 48 H+ + Palmitoyllipoteichoic acid (n=24), linked, D-alanine substituted  (cytosol)
   Genes: 152331_._20_._peg_._794

244. Acetamide amidohydrolase (rxn00231_c), EC 3.5.1.4
   H2O + Acetamide -> NH3 + Acetate  (cytosol)
   Genes: 152331_._20_._peg_._1224

245. hydrogen peroxide reductase (thioredoxin) (rxn09296_c), EC 1.11.1.-
   H2O2 + trdrd -> 2 H2O + trdox  (cytosol)
   Genes: Thioredoxin or Thioredoxin

246. ATP:D-arabinose 5-phosphotransferase (rxn01148_c), EC 2.7.1.54
   ATP + D-Arabinose <-> ADP + H+ + D-Arabinose5-phosphate  (cytosol)
   Genes: 152331_._20_._peg_._825

247. trans-Octodec-2-enoyl-ACP:NAD+ oxidoreductase (A-specific) (rxn05464_c), EC 1.3.1.0
   NADH + H+ + trans-Octodec-2-enoyl-ACP -> NAD + Octodecanoyl-ACP  (cytosol)
   Genes: 152331_._20_._peg_._1726

248. isotetradecanoyl-Diacylglycerol kinase (rxn10255_c), EC 2.7.1.107
   ATP + 1,2-Diisotetradecanoyl-sn-glycerol <-> ADP + 1,2-diisotetradecanoyl-sn-glycerol 3-phosphate  (cytosol)
   Genes: 152331_._20_._peg_._2382

249. isotetradecanoyl-phosphatidate cytidylyltransferase (rxn10222_c), EC 2.7.7.41
   CTP + 1,2-diisotetradecanoyl-sn-glycerol 3-phosphate <-> PPi + H+ + CDP-1,2-diisotetradecanoylglycerol  (cytosol)
   Genes: 152331_._20_._peg_._2424

250. diacylglycerol kinase (n-C14:0) (rxn08295_c), EC 2.7.1.107
   ATP + 1,2-Diacyl-sn-glycerol ditetradecanoyl <-> ADP + 1,2-ditetradecanoyl-sn-glycerol 3-phosphate  (cytosol)
   Genes: 152331_._20_._peg_._2382

251. CDP-diacylglycerol synthetase (n-C14:0) (rxn08307_c), EC 2.7.7.41
   CTP + 1,2-ditetradecanoyl-sn-glycerol 3-phosphate <-> PPi + H+ + CDP-1,2-ditetradecanoylglycerol  (cytosol)
   Genes: 152331_._20_._peg_._2424

252. 2-dehydropantoate formaldehyde-lyase (3-methyl-2-oxobutanoate-forming) (rxn00905_c), EC 2.1.2.11, 4.1.2.12
   2-Dehydropantoate <-> Formaldehyde + 3-Methyl-2-oxobutanoate  (cytosol)
   Genes: 152331_._20_._peg_._500

253. formaldehyde:NAD+ oxidoreductase (mycothiol-formylating) (rxn03618_c), EC 1.2.1.-, 1.2.1.66
   NAD + Formaldehyde + Mycothiol <-> NADH + H+ + S-Formylmycothiol  (cytosol)
   Genes: 152331_._20_._peg_._1466

254. diacylglycerol kinase (n-C16:1) (rxn08298_c), EC 2.7.1.107
   ATP + 1,2-Diacyl-sn-glycerol dihexadec-9-enoyl <-> ADP + 1,2-dihexadec-9-enoyl-sn-glycerol 3-phosphate  (cytosol)
   Genes: 152331_._20_._peg_._2382

255. CDP-diacylglycerol synthetase (n-C16:1) (rxn08310_c), EC 2.7.7.41
   CTP + 1,2-dihexadec-9-enoyl-sn-glycerol 3-phosphate <-> PPi + H+ + CDP-1,2-dihexadec-9-enoylglycerol  (cytosol)
   Genes: 152331_._20_._peg_._2424

256. 2-octaprenylphenol hydroxylase (rxn12225_c)
   O2 + 2 2-Octaprenylphenol -> 2 2-Octaprenyl-6-hydroxyphenol  (cytosol)

257. anteisoheptadecanoyl-UDP-glucosyltransferase (monoglucosyl) (rxn10284_c)
   UDP-glucose + 1,2-Dianteisoheptadecanoyl-sn-glycerol -> UDP + Monoglucosyl-1,2 dianteisoheptadecanoylglycerol  (cytosol)

258. anteisoheptadecanoyl-UDP-glucosyltransferase (diglucosyl) (rxn10275_c)
   UDP-glucose + Monoglucosyl-1,2 dianteisoheptadecanoylglycerol -> UDP + Diglucosyl-1,2 dianteisoheptadecanoylglycerol  (cytosol)

259. anteisoheptadecanoyl-lipoteichoic acid synthesis (n=24), linked, unsubstituted (rxn10293_c), EC 2.7.8.12
   24 CDPglycerol + Diglucosyl-1,2 dianteisoheptadecanoylglycerol <-> 24 CMP + 24 H+ + Anteisoheptadecanoyllipoteichoic acid (n=24), linked, unsubstituted  (cytosol)
   Genes: 152331_._20_._peg_._2390

260. anteisoheptadecanoyl-lipoteichoic acid synthesis (n=24), unlinked, D-alanine substituted (rxn10320_c)
   24 ATP + 24 D-Alanine + Anteisoheptadecanoyllipoteichoic acid (n=24), linked, unsubstituted -> 24 PPi + 24 AMP + 48 H+ + Anteisoheptadecanoyllipoteichoic acid (n=24), linked, D-alanine substituted  (cytosol)
   Genes: 152331_._20_._peg_._794

261. anteisoheptadecanoyl-lipoteichoic acid synthesis (n=24), linked, N-acetylglucosamine substituted (rxn10311_c), EC 2.7.8.-
   24 UDP-N-acetylglucosamine + Anteisoheptadecanoyllipoteichoic acid (n=24), linked, unsubstituted -> 24 UDP + Anteisoheptadecanoyllipoteichoic acid (n=24), linked, N-acetyl-D-glucosamine  (cytosol)

262. anteisoheptadecanoyl-lipoteichoic acid synthesis (n=24), linked, glucose substituted (rxn10302_c), EC 2.4.1.52
   24 UDP-glucose + Anteisoheptadecanoyllipoteichoic acid (n=24), linked, unsubstituted -> 24 UDP + Anteisoheptadecanoyllipoteichoic acid (n=24), linked, glucose substituted  (cytosol)

263. Lysophospholipase L2 (2-acylglycerophosphoethanolamine, n-C18:0) (rxn08843_c), EC 3.1.1.5
   H+ + Glycerophosphoethanolamine + ocdca -> H2O + 2-Acyl-sn-glycero-3-phosphoethanolamine (n-C18:0)  (cytosol)

264. Phospholipase A1 (phosphatidylethanolamine, n-C18:0) (periplasm) (rxn09135_c), EC 3.1.1.32
   H+ + ocdca + 2-Acyl-sn-glycero-3-phosphoethanolamine (n-C18:0) -> H2O + phosphatidylethanolamine dioctadecanoyl  (cytosol)

265. (S)-2-methylbutanoyl-CoA:oxygen 2,3-oxidoreductase (rxn02268_c), EC 1.3.99.2
   2 H2O + 2 Tiglyl-CoA -> O2 + 2 2-Methylbutyryl-CoA  (cytosol)

266. 2-octaprenyl-6-methoxyphenol hydroxylase (rxn12224_c)
   O2 + 2-Octaprenyl-6-methoxyphenol -> H2O + 2-Octaprenyl-6-methoxy-1,4-benzoquinone  (cytosol)

267. TECA4S (rxn10197_c)
   H2O + 30 UDP-glucose + 30 UDP-N-acetyl-D-galactosamine -> 30 UDP + 30 H+ + 30 UMP + tcam  (cytosol)

268. Lysophospholipase L1 (2-acylglycerophosphoglycerol, n-C18:0) (periplasm) (rxn08815_c), EC 3.1.1.5
   H+ + ocdca + Glycerophosphoglycerol -> H2O + 1-Acyl-sn-glycero-3-phosphoglycerol octadecanoyl  (cytosol)

269. Phospholipase A2 (phosphatidylglycerol, n-C18:0) (periplasm) (rxn09163_c), EC 3.1.1.4
   H+ + ocdca + 1-Acyl-sn-glycero-3-phosphoglycerol octadecanoyl -> H2O + Phosphatidylglycerol dioctadecanoyl  (cytosol)

270. stearoyl-cardiolipin synthase (rxn10336_c)
   2 Phosphatidylglycerol dioctadecanoyl -> Glycerol + Stearoylcardiolipin (B. subtilis)  (cytosol)

271. Adenosine 3',5'-bisphosphate 3'-phosphohydrolase (rxn00137_c), EC 3.1.3.7
   H2O + Adenosine 3-5-bisphosphate -> Phosphate + AMP  (cytosol)

272. stearoyl-UDP-glucosyltransferase (monoglucosyl) (rxn10282_c)
   UDP-glucose + 1,2-Diacyl-sn-glycerol dioctadecanoyl -> UDP + Monoglucosyl-1,2 distearoylglycerol  (cytosol)

273. stearoyl-UDP-glucosyltransferase (diglucosyl) (rxn10273_c)
   UDP-glucose + Monoglucosyl-1,2 distearoylglycerol -> UDP + Diglucosyl-1,2 distearoylglycerol  (cytosol)

274. stearoyl-lipoteichoic acid synthesis (n=24), linked, unsubstituted (rxn10291_c), EC 2.7.8.12
   24 CDPglycerol + Diglucosyl-1,2 distearoylglycerol <-> 24 CMP + 24 H+ + Stearoyllipoteichoic acid (n=24), linked, unsubstituted  (cytosol)
   Genes: 152331_._20_._peg_._2390

275. stearoyl-lipoteichoic acid synthesis (n=24), unlinked, D-alanine substituted (rxn10318_c)
   24 ATP + 24 D-Alanine + Stearoyllipoteichoic acid (n=24), linked, unsubstituted -> 24 PPi + 24 AMP + 48 H+ + Stearoyllipoteichoic acid (n=24), linked, D-alanine substituted  (cytosol)
   Genes: 152331_._20_._peg_._794

276. stearoyl-lipoteichoic acid synthesis (n=24), linked, N-acetylglucosamine substituted (rxn10309_c), EC 2.7.8.-
   24 UDP-N-acetylglucosamine + Stearoyllipoteichoic acid (n=24), linked, unsubstituted -> 24 UDP + Stearoyllipoteichoic acid (n=24), linked, N-acetyl-D-glucosamine  (cytosol)

277. stearoyl-lipoteichoic acid synthesis (n=24), linked, glucose substituted (rxn10300_c), EC 2.4.1.52
   24 UDP-glucose + Stearoyllipoteichoic acid (n=24), linked, unsubstituted -> 24 UDP + Stearoyllipoteichoic acid (n=24), linked, glucose substituted  (cytosol)

278. trans-hexaprenyltranstransferase (rxn03891_c), EC 2.5.1.-, 2.5.1.30
   Isopentenyldiphosphate + all-trans-Hexaprenyl diphosphate -> PPi + H+ + all-trans-Heptaprenyl diphosphate  (cytosol)

279. rxn12008 (rxn12008_c), EC 2.5.1.-
   Isopentenyldiphosphate + all-trans-Heptaprenyl diphosphate -> PPi + H+ + Farnesylfarnesylgeraniol  (cytosol)

280. isoheptadecanoyl-UDP-glucosyltransferase (monoglucosyl) (rxn10283_c)
   UDP-glucose + 1,2-Diisoheptadecanoyl-sn-glycerol -> UDP + Monoglucosyl-1,2 diisoheptadecanoylglycerol  (cytosol)

281. isoheptadecanoyl-UDP-glucosyltransferase (diglucosyl) (rxn10274_c)
   UDP-glucose + Monoglucosyl-1,2 diisoheptadecanoylglycerol -> UDP + Diglucosyl-1,2 diisoheptadecanoylglycerol  (cytosol)

282. isoheptadecanoyl-lipoteichoic acid synthesis (n=24), linked, unsubstituted (rxn10292_c), EC 2.7.8.12
   24 CDPglycerol + Diglucosyl-1,2 diisoheptadecanoylglycerol <-> 24 CMP + 24 H+ + Isoheptadecanoyllipoteichoic acid (n=24), linked, unsubstituted  (cytosol)
   Genes: 152331_._20_._peg_._2390

283. isoheptadecanoyl-lipoteichoic acid synthesis (n=24), unlinked, D-alanine substituted (rxn10319_c)
   24 ATP + 24 D-Alanine + Isoheptadecanoyllipoteichoic acid (n=24), linked, unsubstituted -> 24 PPi + 24 AMP + 48 H+ + Isoheptadecanoyllipoteichoic acid (n=24), linked, D-alanine substituted  (cytosol)
   Genes: 152331_._20_._peg_._794

284. isoheptadecanoyl-lipoteichoic acid synthesis (n=24), linked, N-acetylglucosamine substituted (rxn10310_c), EC 2.7.8.-
   24 UDP-N-acetylglucosamine + Isoheptadecanoyllipoteichoic acid (n=24), linked, unsubstituted -> 24 UDP + Isoheptadecanoyllipoteichoic acid (n=24), linked, N-acetyl-D-glucosamine  (cytosol)

285. isoheptadecanoyl-lipoteichoic acid synthesis (n=24), linked, glucose substituted (rxn10301_c), EC 2.4.1.52
   24 UDP-glucose + Isoheptadecanoyllipoteichoic acid (n=24), linked, unsubstituted -> 24 UDP + Isoheptadecanoyllipoteichoic acid (n=24), linked, glucose substituted  (cytosol)

286. Methyltransferase (rxn11944_c), EC 2.1.1.-
   S-Adenosyl-L-methionine + Tetrahydropteroyltri-L-glutamate -> S-Adenosyl-homocysteine + H+ + 5-Methyltetrahydropteroyltri-L-glutamate  (cytosol)
   Genes: 152331_._20_._peg_._547

287. S-Adenosyl-L-methionine:unsaturated-phospholipid methyltransferase (methenylating) (rxn06372_c), EC 2.1.1.16
   S-Adenosyl-L-methionine + Phospholipid olefinic fatty acid <-> S-Adenosyl-homocysteine + H+ + Phospholipid methylene fatty acid  (cytosol)
   Genes: 152331_._20_._peg_._607

288. S-adenosylmethione:2-demthylmenaquinone methyltransferase (menaquinone 7) (rxn13661_c)
   S-Adenosyl-homocysteine + H+ + Menaquinone 7 -> S-Adenosyl-L-methionine + 2dmmq7  (cytosol)

289. 1,4-dihydroxy-2-naphthoate octaprenyltransferase (rxn05267_c)
   NADH + CO2 + PPi + H+ + 2dmmq7 -> NAD + 1-4-Dihydroxy-2-naphthoate + all-trans-Heptaprenyl diphosphate  (cytosol)

290. biotin-carboxyl-carrier-protein:carbon-dioxide ligase (ADP-forming) (rxn06672_c), EC 6.3.4.14
   ATP + H2CO3 + Holo-[carboxylase] <-> ADP + Phosphate + H+ + Carboxybiotin-carboxyl-carrier protein  (cytosol)
   Genes: 152331_._20_._peg_._1721 and 152331_._20_._peg_._1723

291. Acetyl-CoA:carbon-dioxide ligase (ADP-forming) (rxn06673_c), EC 6.4.1.2
   Acetyl-CoA + Carboxybiotin-carboxyl-carrier protein -> Malonyl-CoA + Holo-[carboxylase]  (cytosol)
   Genes: 152331_._20_._peg_._1724 and 152331_._20_._peg_._1725